UDP-N-acetyl-D-galactosamine biosynthesis III in an organism or community that the file does not name
Subsystem of MAG9 (Sahak212/metabolic_models), a genome-scale metabolic model of an organism or community that the file does not name. It holds 6 reactions and 2 genes.

1. D-glucose-6-phosphate aldose-ketose-isomerase (rxn00558_c0), EC 5.3.1.9
   D-glucose-6-phosphate ⇌ D-fructose-6-phosphate  (cytosol)
   Genes: contig_201_pilon_pilon_183380_184387

2. L-glutamine:D-fructose-6-phosphate isomerase (deaminating) (rxn00555_c0), EC 2.6.1.16, 5.3.1.19
   L-Glutamine + D-fructose-6-phosphate ⇌ L-Glutamate + D-Glucosamine phosphate  (cytosol)
   Genes: contig_422_pilon_pilon_142922_144745

3. L-glutamine:D-fructose-6-phosphate isomerase (deaminating) (rxn15064_c0), EC 2.6.1.16, 5.3.1.19
   L-Glutamine + 6-O-phosphonato-beta-D-fructofuranose ⇌ L-Glutamate + D-Glucosamine phosphate  (cytosol)
   Genes: contig_422_pilon_pilon_142922_144745

4. beta-D-Glucose 6-phosphate ketol-isomerase (rxn02380_c0), EC 5.3.1.9
   beta-D-Glucose 6-phosphate ⇌ D-fructose-6-phosphate  (cytosol)
   Genes: contig_201_pilon_pilon_183380_184387

5. alpha-D-Glucose 6-phosphate ketol-isomerase (rxn01977_c0), EC 5.3.1.9
   D-glucose-6-phosphate ⇌ beta-D-Glucose 6-phosphate  (cytosol)
   Genes: contig_201_pilon_pilon_183380_184387

6. alpha-D-Glucose 6-phosphate ketol-isomerase (rxn15364_c0), EC 5.3.1.9
   6-O-phosphonato-alpha-D-glucopyranose ⇌ 6-O-phosphonato-beta-D-fructofuranose  (cytosol)
   Genes: contig_201_pilon_pilon_183380_184387